L-arginine degradation IX (arginine:pyruvate transaminase pathway) in an organism or community that the file does not name
Subsystem of akk_GCF_023516715.1 (Zhangjyfree/fast-mic-manuscript), a genome-scale metabolic model of an organism or community that the file does not name. It holds 3 reactions and 2 genes.

- H2O + 4-Guanidinobutanoate -> GABA + Urea in the cytosol. 4-Guanidinobutanoate amidinohydrolase (EC 3.5.3.7), no gene assigned.
- Pyruvate + L-Arginine <-> L-Alanine + 2-Oxo-5-guanidinopentanoate in the cytosol. L-arginine:pyruvate aminotransferase (EC 2.6.1.84), encoded by NZ_JAMGSI010000001_1_394 or NZ_JAMGSI010000001_1_607.
- Pyruvate + L-Arginine <-> L-Alanine + 2-Oxoarginine in the cytosol. L-Arginine pyruvate transaminase (EC 2.6.1.84), encoded by NZ_JAMGSI010000001_1_394 or NZ_JAMGSI010000001_1_607.